A KEGG organism pathway
Organism: Aeromonas salmonicida O23A (Prokaryotes > Bacteria > other Gammaproteobacteria > Aeromonas)
Derived from the reference map by orthology, which does not show that the pathway is active here.

Genes:
- O23A_p3989: DNA-directed RNA polymerase beta subunit [K03043; EC 2.7.7.6]
- O23A_p3990: DNA-directed RNA polymerase [K03046; EC 2.7.7.6]
- O23A_p3370: DNA-directed RNA polymerase [K03040; EC 2.7.7.6]
- O23A_p3599: DNA-directed RNA polymerase omega subunit [K03060; EC 2.7.7.6]

The pathway described above: RNA polymerase - Aeromonas salmonicida O23A
KEGG pathway aeo03020
Class: Genetic Information Processing > Transcription
